AGORA2 Escherichia coli 96 0428: Sulfur metabolism
Organism: Escherichia coli 96 0428
12 reactions and 21 genes.

1. S-Alkyl-L-cysteine S-oxide alkyl-sulfenate-lyase
   S-Alkyl-L-cysteine S-oxide <-> 2-aminoacrylic acid + Alkyl sulfenate  (cytosol)
   Genes: BE38_RS06500 or WP_001302355.1

2. thiol-containing-reductant:hydroperoxide oxidoreductase
   2 Aryl thiol + Hydroperoxide <-> H2O + alcohol + Oxidized thiol-containing reductant (R-S-S-R)  (cytosol)
   Genes: WP_000152320.1 or WP_001068682.1

3. S-Methyl-3-phospho-1-thio-D-glycerate phosphohydrolase
   H2O + S-Methyl-3-phospho-1-thio-D-glycerate <-> H+ + S-Methyl-1-thio-D-glycerate + phosphate  (cytosol)
   Genes: WP_000032691.1 or BE38_RS04845

4. Sulfoacetaldehyde acetyltransferase, EC 2.3.3.15
   phosphate + Sulfoacetaldehyde -> Acetyl phosphate + H+ + Sulfite  (cytosol)
   Genes: BE38_RS21390 or WP_001285914.1

5. sulfite reductase (NADPH2), EC 1.8.1.2
   5 H+ + 3 NADPH + Sulfite -> 3 H2O + Hydrogen sulfide + 3 NADP+  (cytosol)
   Genes: 1005410.3.3541_14.peg or 1005410.3.3542_15.peg

6. Thiosulfate thiol sulfurtransferase
   2 Reduced glutathione + thiosulfate(2-) <-> Oxidized glutathione + Hydrogen sulfide + Sulfite  (cytosol)
   Genes: WP_000144581.1

7. Thiosulfate Sulfurtransferase, EC 2.8.1.1
   hydrogen cyanide + thiosulfate(2-) <-> H+ + Sulfite + thiocyanate  (cytosol)
   Genes: BE38_RS04650

8. Sulfate adenyltransferase, EC 2.7.7.4
   ATP + GTP + H2O + sulfate -> 5-adenylyl sulfate(2-) + GDP + phosphate + Diphosphate  (cytosol)
   Genes: BE38_RS07840 and (WP_000372111.1 or BE38_RS07835)

9. Taurine dioxygenase, EC 1.14.11.17
   2-Oxoglutarate + O2 + Taurine -> Aminoacetaldehyde + CO2 + H+ + Sulfite + Succinate  (cytosol)
   Genes: BE38_RS21215

10. FMN-dependent monooxygenase taurine
   Reduced FMN + O2 + Taurine -> Aminoacetaldehyde + FMN + H2O + H+ + Sulfite  (cytosol)
   Genes: BE38_RS18380 or WP_000055981.1

11. AMP,sulfite:thioredoxin-disulfide oxidoreductase(adenosine-5-phosphosulfate-forming), EC 1.8.4.10
   H2O + Phosphoadenosine phosphosulfate + Reduced thioredoxin -> AMP + 2 H+ + phosphate + Sulfite + Oxidized thioredoxin  (cytosol)
   Genes: unknown gene and BE38_RS07785

12. Thioredoxin reductase (EC 1.8.1.9)
   H+ + NADPH + Oxidized thioredoxin <-> NADP+ + Reduced thioredoxin  (cytosol)
   Genes: BE38_RS18605 or WP_000537418.1

Genes: BE38_RS06500, WP_001302355.1, WP_000152320.1, WP_001068682.1, WP_000032691.1, BE38_RS04845, BE38_RS07785, BE38_RS21390, WP_001285914.1, BE38_RS07840, WP_000372111.1, BE38_RS07835, 1005410.3.3541_14.peg, 1005410.3.3542_15.peg, BE38_RS21215, BE38_RS18380, WP_000055981.1, BE38_RS04650, BE38_RS18605, WP_000537418.1, WP_000144581.1